# Protein export - Chlamydia trachomatis D/SotonD1
KEGG pathway ctrd03060
Organism: Chlamydia trachomatis D/SotonD1 (Prokaryotes > Bacteria > Chlamydiota > Chlamydia)
The steps and any description are KEGG's general ones. This genome's genes are matched to them by orthology.
Only part of this genome's gene assignments is listed here.
Class: Genetic Information Processing > Folding, sorting and degradation

The protein export is the active transport of proteins from the cytoplasm to the exterior of the cell, or to the periplasmic compartment in Gram-negative bacteria. The sec dependent pathway is the general protein export system that transports newly synthesized proteins into or across the cell membrane. The translocation channel is formed from a conserved trimeric membrane protein complex, called the Sec61/SecY complex. The twin-arginine translocation (Tat) pathway is another protein transport system that transports folded proteins in bacteria, archaea, and chloroplasts. Many Tat systems comprise three functionally different membrane proteins, TatA, TatB, and TatC, but TatA and TatE seem to have overlapping functions, with TatA having by far the more important role.

Genes:
- SOTOND1_00747: preprotein translocase subunit SecA [K03070; EC 7.4.2.8]
- SOTOND1_00332: preprotein translocase subunit SecE [K03073]
- SOTOND1_00022: signal peptidase I [K03100; EC 3.4.21.89]
- SOTOND1_00430: lipoprotein signal peptidase [K03101; EC 3.4.23.36]
- SOTOND1_00027: signal recognition particle protein [K03106; EC 3.6.5.4]
- SOTOND1_00475: bifunctional preprotein translocase subunit SecD/SecF [K12257]
